Nicotinate and nicotinamide metabolism in Aerococcus urinae
Subsystem of 1376.123 (emmamglass/ProbioticsAndWomensHealth), a genome-scale metabolic model of Aerococcus urinae. It holds 12 reactions and 17 genes.
The model file names no subsystems; reactions are grouped by the subsystem or pathway that their identifiers have in BiGG, VMH, KEGG or MetaCyc, so a group may be only a fragment of its pathway.
The model names genes by KEGG entries, such as saga:M5M_19155. These are probably homologs, not this organism's own genes.

1. Quinolinate Synthase, EC 2.5.1.72
   Iminoaspartate + Glycerone-phosphate → 2 H2O + Phosphate + H+ + Quinolinate  (cytosol)
   Genes: saga:M5M_19155

2. Rxnbwi-19.X, EC 2.7.1.23
   ATP + NAD ⇌ NADP + ADP + H+  (cytosol)
   Genes: aur:HMPREF9243_1464

3. Nicotinamide ribonucleotide phosphohydrolase, EC 3.1.3.5
   Nicotinamide ribonucleotide + H2O ⇌ N-Ribosylnicotinamide + Phosphate  (cytosol)
   Genes: hyz:AXW84_04670 or tco:Theco_1499

4. N-ribosylnicotinamide ribohydrolase, EC 3.2.2.-, 3.2.2.1
   H2O + N-Ribosylnicotinamide → Nicotinamide + beta-D-Ribofuranose + H+  (cytosol)
   Genes: aun:AWM73_04680 or aun:AWM73_01380 or aun:AWM73_06430 or ppe:PEPE_0161

5. Nicotinamidase, EC 3.5.1.19, 3.5.1.4
   H2O + Nicotinamide ⇌ NH3 + Niacin  (cytosol)
   Genes: tep:TepRe1_1603

6. Nicotinate Phosphoribosyltransferase, EC 2.4.2.11
   PPi + Nicotinate ribonucleotide ⇌ Niacin + PRPP  (cytosol)
   Genes: aun:AWM73_07580 or aaxa:NCTC10138_01451

7. ATP:N-ribosylnicotinamide 5'-phosphotransferase, EC 2.7.1.22
   ATP + N-Ribosylnicotinamide ⇌ ADP + H+ + Nicotinamide ribonucleotide  (cytosol)
   Genes: smf:Smon_0517

8. Atp:Nicotinamide-Nucleotide Adenylyltransferase, Nucleus, EC 2.7.7.1, 2.7.7.18
   ATP + Nicotinamide ribonucleotide ⇌ NAD + PPi  (cytosol)
   Genes: smf:Smon_0517 or mul:MUL_3692 or clt:CM240_1495 or aun:AWM73_02765

9. Nicotinamide-D-ribonucleotide amidohydrolase, EC 3.5.1.42
   H2O + Nicotinamide ribonucleotide ⇌ NH3 + Nicotinate ribonucleotide  (cytosol)
   Genes: aun:AWM73_02965

10. Nicotinate D-ribonucleotide phosphohydrolase, EC 3.1.3.5
   Nicotinate ribonucleotide + H2O → Nicotinate D-ribonucleoside + Phosphate  (cytosol)
   Genes: hyz:AXW84_04670 or tco:Theco_1499

11. Atp:Nicotinamide-Nucleotide Adenylyltransferase, Nucleus, EC 2.7.7.1, 2.7.7.18
   ATP + Nicotinate ribonucleotide → Deamido-NAD + PPi  (cytosol)
   Genes: smf:Smon_0517 or mul:MUL_3692 or clt:CM240_1495 or aun:AWM73_02765

12. Nad(+) Synthetase, EC 6.3.1.5, 6.3.5.1
   ATP + NH3 + Deamido-NAD → NAD + PPi + AMP + 2 H+  (cytosol)
   Genes: aun:AWM73_07575